One subsystem of KBase model GCF_001702135.1, a genome-scale metabolic model of Fructilactobacillus lindneri: 3 reactions and 1 gene.
The model file names no subsystems; reactions are grouped by the subsystem or pathway that their identifiers have in BiGG, VMH, KEGG or MetaCyc, so a group may be only a fragment of its pathway.

1. acetaldehyde:NAD+ oxidoreductase (CoA-acetylating), EC 1.2.1.10
   NAD + CoA + Acetaldehyde <=> NADH + Acetyl-CoA + H+  (cytosol)
   Genes: AYR59_RS03405

2. Phenylpyruvate:oxygen oxidoreductase (hydroxylating,decarboxylating), EC 1.13.11.27
   CO2 + 2-Hydroxyphenylacetate => O2 + Phenylpyruvate  (cytosol)

3. L-Phenylalanine:2-oxoglutarate aminotransferase, EC 2.6.1.1, 2.6.1.5, 2.6.1.57
   L-Glutamate + Phenylpyruvate => 2-Oxoglutarate + L-Phenylalanine  (cytosol)

Subsystem: Phenylalanine metabolism